THRBIOSYN-GS in an organism or community that the file does not name
Subsystem of protein (wtscott31/megasphaera-mjr8396c-gem), a genome-scale metabolic model of an organism or community that the file does not name. It holds 7 reactions and 4 genes.

reaction | equation | compartment | EC | gene rule | PMID
ATP:L-aspartate 4-phosphotransferase | ATP + L-Aspartate <-> ADP + 4-Phospho-L-aspartate | cytosol | 2.7.2.4 | - | -
L-Aspartate-4-semialdehyde:NADP+ oxidoreductase (phosphorylating) | Phosphate + NADP + L-Aspartate4-semialdehyde <-> H+ + NADPH + 4-Phospho-L-aspartate | cytosol | 1.2.1.11 | WP_011742678.1 | -
L-Homoserine:NAD+ oxidoreductase | H+ + NADH + L-Aspartate4-semialdehyde -> NAD + L-Homoserine | cytosol | 1.1.1.3 | WP_038445158.1 | -
ATP:L-homoserine O-phosphotransferase | ATP + L-Homoserine -> H+ + ADP + O-Phospho-L-homoserine | cytosol | 2.7.1.39 | WP_038445159.1 | -
O-phospho-L-homoserine phosphate-lyase (adding water;L-threonine-forming) | H2O + O-Phospho-L-homoserine <-> Phosphate + L-Threonine | cytosol | 4.2.3.1 | WP_038444529.1 | -
L-Homoserine:NADP+ oxidoreductase | H+ + NADPH + L-Aspartate4-semialdehyde -> NADP + L-Homoserine | cytosol | 1.1.1.3 | WP_038445158.1 | -
O-Phospho-4-hydroxy-L-threonine phospho-lyase (adding water) | H2O + 4-(Phosphonooxy)-threonine <-> Phosphate + 4-Hydroxy-L-threonine | cytosol | 4.2.3.1 | WP_038444529.1 | -

Genes: WP_038444529.1, WP_038445159.1, WP_038445158.1, WP_011742678.1